Biosynthesis of secondary metabolites - Usitatibacter palustris (part 3 of 3)
KEGG pathway upl01110
Organism: Usitatibacter palustris (Prokaryotes > Bacteria > Betaproteobacteria > Usitatibacter)
Derived from the reference map by orthology, which does not show that the pathway is active here.

## Further reactions
- CDP-diacylglycerol <=> Phosphatidylserine. CDP-diacylglycerol + L-Serine <=> CMP + Phosphatidylserine (R01800, EC 2.7.8.8). Catalysed by CDP-diacylglycerol---serine O-phosphatidyltransferase: DSM104440_01238.
- Phosphatidylserine <=> Phosphatidylethanolamine. Phosphatidylserine <=> Phosphatidylethanolamine + CO2 (R02055, EC 4.1.1.65). Catalysed by phosphatidylserine decarboxylase: psd_1 (DSM104440_00591), psd_2 (DSM104440_01237).
- Phosphatidate <=> CDP-diacylglycerol. CTP + Phosphatidate <=> Diphosphate + CDP-diacylglycerol (R01799, EC 2.7.7.41). Catalysed by phosphatidate cytidylyltransferase: cdsA (DSM104440_00944).
- Phosphatidate <=> 1-Acyl-sn-glycerol 3-phosphate. Phosphatidate + CoA <=> 1-Acyl-sn-glycerol 3-phosphate + Acyl-CoA (R02241, EC 2.3.1.51). Catalysed by 1-acyl-sn-glycerol-3-phosphate acyltransferase: DSM104440_00462, DSM104440_03749.
- 1,2-Diacyl-sn-glycerol <=> Phosphatidate. ATP + 1,2-Diacyl-sn-glycerol <=> ADP + Phosphatidate (R02240, EC 2.7.1.107). Catalysed by diacylglycerol kinase (ATP): dgkA (DSM104440_02639).
- Links Triacylglycerol and 1,2-Diacyl-sn-glycerol. Triacylglycerol + CoA <=> 1,2-Diacyl-sn-glycerol + Acyl-CoA (R02251, EC 2.3.1.20). Catalysed by wax synthase / diacylglycerol O-acyltransferase: DSM104440_01143, DSM104440_02002.
- ADP <=> ATP. ATP + NDP <=> ADP + Nucleoside triphosphate (R00331, EC 2.7.4.6). Catalysed by nucleoside-diphosphate kinase: ndk (DSM104440_02533).
- L-Ornithine <=> L-Glutamate 5-semialdehyde. L-Ornithine + 2-Oxoglutarate <=> L-Glutamate 5-semialdehyde + L-Glutamate (R00667, EC 2.6.1.13). Catalysed by ornithine--oxo-acid transaminase: rocD (DSM104440_01997).
- L-Glutamate 5-semialdehyde <=> L-Glutamyl 5-phosphate. L-Glutamate 5-semialdehyde + Orthophosphate + NADP+ <=> L-Glutamyl 5-phosphate + NADPH + H+ (R03313, EC 1.2.1.41). Catalysed by glutamate-5-semialdehyde dehydrogenase: proA_1 (DSM104440_00161).
- N-Acetyl-L-glutamate 5-semialdehyde <=> N-Acetyl-L-glutamate 5-phosphate. N-Acetyl-L-glutamate 5-semialdehyde + Orthophosphate + NADP+ <=> N-Acetyl-L-glutamate 5-phosphate + NADPH + H+ (R03443, EC 1.2.1.38). Catalysed by N-acetyl-gamma-glutamyl-phosphate reductase: argC (DSM104440_00488).
- L-Ornithine <=> Putrescine. L-Ornithine <=> Putrescine + CO2 (R00670, EC 4.1.1.17). Catalysed by ornithine decarboxylase: ldc (DSM104440_01317).
- S-Adenosylmethioninamine + Putrescine <=> Spermidine. S-Adenosylmethioninamine + Putrescine <=> 5'-Methylthioadenosine + Spermidine (R01920, EC 2.5.1.16). Catalysed by spermidine synthase: speE_1 (DSM104440_01372), speE_2 (DSM104440_01373), speE_3 (DSM104440_01691), speE_4 (DSM104440_03266).
- sn-Glycerol 3-phosphate <=> Glycerone phosphate. sn-Glycerol 3-phosphate + NAD+ <=> Glycerone phosphate + NADH + H+ (R00842, EC 1.1.1.94). Catalysed by glycerol-3-phosphate dehydrogenase (NAD(P)+): gpsA (DSM104440_00683).
- sn-Glycerol 3-phosphate <=> Glycerone phosphate. sn-Glycerol 3-phosphate + NADP+ <=> Glycerone phosphate + NADPH + H+ (R00844, EC 1.1.1.94). Catalysed by glycerol-3-phosphate dehydrogenase (NAD(P)+): gpsA.
- sn-Glycerol 3-phosphate <=> Glycerone phosphate. sn-Glycerol 3-phosphate + FAD <=> Glycerone phosphate + FADH2 (R00848, EC 1.1.5.3). Catalysed by glycerol-3-phosphate dehydrogenase subunit C: glpC (DSM104440_01549).
- sn-Glycerol 3-phosphate <=> 1-Acyl-sn-glycerol 3-phosphate. Acyl phosphate + sn-Glycerol 3-phosphate <=> 1-Acyl-sn-glycerol 3-phosphate + Orthophosphate (R12241, EC 2.3.1.275). Catalysed by acyl phosphate:glycerol-3-phosphate acyltransferase: plsY (DSM104440_03437).
- D-Ribulose 5-phosphate <=> D-Xylulose 5-phosphate (R01529, EC 5.1.3.1). Catalysed by ribulose-phosphate 3-epimerase: rpe (DSM104440_00477).
- 2-Polyprenyl-6-methoxyphenol <=> 2-Polyprenyl-6-methoxy-1,4-benzoquinone. 2-Polyprenyl-6-methoxyphenol + Oxygen <=> 2-Polyprenyl-6-methoxy-1,4-benzoquinone + H2O (R08773, EC 1.14.13.-). Catalysed by 2-octaprenyl-6-methoxyphenol hydroxylase: ubiH.
- 2-Polyprenyl-6-methoxy-1,4-benzoquinone <=> 2-Polyprenyl-3-methyl-6-methoxy-1,4-benzoquinone. 2-Polyprenyl-6-methoxy-1,4-benzoquinone + S-Adenosyl-L-methionine <=> 2-Polyprenyl-3-methyl-6-methoxy-1,4-benzoquinone + S-Adenosyl-L-homocysteine (R08774). Catalysed by demethylmenaquinone methyltransferase / 2-methoxy-6-polyprenyl-1,4-benzoquinol methylase: DSM104440_01402, ubiE.
- 2-Polyprenyl-3-methyl-6-methoxy-1,4-benzoquinone <=> 2-Polyprenyl-3-methyl-5-hydroxy-6-methoxy-1,4-benzoquinone. 2-Polyprenyl-3-methyl-6-methoxy-1,4-benzoquinone + Reduced acceptor + Oxygen <=> 2-Polyprenyl-3-methyl-5-hydroxy-6-methoxy-1,4-benzoquinone + Acceptor + H2O (R08775, EC 1.14.13.-). Catalysed by 3-demethoxyubiquinol 3-hydroxylase: coq7.
- D-Fructose 6-phosphate <=> D-Fructose 1,6-bisphosphate. ATP + D-Fructose 6-phosphate <=> ADP + D-Fructose 1,6-bisphosphate (R00756, EC 2.7.1.11). Catalysed by ATP-dependent phosphofructokinase / diphosphate-dependent phosphofructokinase: pfp (DSM104440_02803).
- D-Fructose 1,6-bisphosphate <=> Glycerone phosphate + D-Glyceraldehyde 3-phosphate (R01068, EC 4.1.2.13). Catalysed by fructose-bisphosphate aldolase, class II: cbbA (DSM104440_03276).
- D-Glyceraldehyde 3-phosphate <=> Glycerone phosphate (R01015, EC 5.3.1.1). Catalysed by triosephosphate isomerase (TIM): tpiA (DSM104440_02916).
- D-Glyceraldehyde 3-phosphate <=> 3-Phospho-D-glyceroyl phosphate. D-Glyceraldehyde 3-phosphate + Orthophosphate + NAD+ <=> 3-Phospho-D-glyceroyl phosphate + NADH + H+ (R01061, EC 1.2.1.12). Catalysed by glyceraldehyde 3-phosphate dehydrogenase (phosphorylating): gap (DSM104440_03270).
- D-Glyceraldehyde 3-phosphate + D-Fructose 6-phosphate <=> D-Erythrose 4-phosphate + D-Xylulose 5-phosphate. D-Fructose 6-phosphate + D-Glyceraldehyde 3-phosphate <=> D-Erythrose 4-phosphate + D-Xylulose 5-phosphate (R01067, EC 2.2.1.1). Catalysed by transketolase: tktA (DSM104440_03268).
- D-Glyceraldehyde 3-phosphate + Sedoheptulose 7-phosphate <=> D-Xylulose 5-phosphate + D-Ribose 5-phosphate. Sedoheptulose 7-phosphate + D-Glyceraldehyde 3-phosphate <=> D-Ribose 5-phosphate + D-Xylulose 5-phosphate (R01641, EC 2.2.1.1). Catalysed by transketolase: tktA.
- D-Ribose 5-phosphate <=> 5-Phospho-alpha-D-ribose 1-diphosphate. ATP + D-Ribose 5-phosphate <=> AMP + 5-Phospho-alpha-D-ribose 1-diphosphate (R01049, EC 2.7.6.1). Catalysed by ribose-phosphate pyrophosphokinase: prs (DSM104440_00425).
- D-Ribose 5-phosphate <=> D-Ribulose 5-phosphate (R01056, EC 5.3.1.6). Catalysed by ribose 5-phosphate isomerase A: rpiA (DSM104440_03257).
- D-Fructose 6-phosphate <=> D-Fructose 1,6-bisphosphate. Diphosphate + D-Fructose 6-phosphate <=> Orthophosphate + D-Fructose 1,6-bisphosphate (R00764, EC 2.7.1.90). Catalysed by ATP-dependent phosphofructokinase / diphosphate-dependent phosphofructokinase: pfp.
- 2-Oxoadipate <=> Glutaryl-CoA. 2-Oxoadipate + CoA + NAD+ <=> Glutaryl-CoA + CO2 + NADH + H+ (R01933, EC 1.2.1.-). Catalysed by dihydrolipoyl dehydrogenase: sthA_1, pdhD, lpd; 2-oxoglutarate dehydrogenase E2 component (dihydrolipoamide succinyltransferase): sucB.
- Glutaryl-CoA <=> Crotonoyl-CoA. Glutaryl-CoA + Electron-transferring flavoprotein <=> Crotonoyl-CoA + Reduced electron-transferring flavoprotein + CO2 (R02488, EC 1.3.8.6). Catalysed by glutaryl-CoA dehydrogenase: mmgC_3 (DSM104440_01979).
- Indole <=> L-Tryptophan. L-Serine + Indole <=> L-Tryptophan + H2O (R00674, EC 4.2.1.20). Catalysed by tryptophan synthase alpha chain: trpA; tryptophan synthase beta chain: trpB.
- S-Adenosyl-L-methionine <=> S-Adenosylmethioninamine. S-Adenosyl-L-methionine + H+ <=> S-Adenosylmethioninamine + CO2 (R00178, EC 4.1.1.50). Catalysed by S-adenosylmethionine decarboxylase: speH (DSM104440_03267).
- Prephenate <=> 3-(4-Hydroxyphenyl)pyruvate. Prephenate + NAD+ <=> 3-(4-Hydroxyphenyl)pyruvate + CO2 + NADH + H+ (R01728, EC 1.3.1.12). Catalysed by prephenate dehydrogenase: tyrC (DSM104440_02367).
- Isocitrate <=> 2-Oxoglutarate. Isocitrate + NAD+ <=> 2-Oxoglutarate + CO2 + NADH + H+ (R00709, EC 1.1.1.41). Catalysed by isocitrate dehydrogenase (NAD+): hicd (DSM104440_01883).
- Isocitrate <=> Oxalosuccinate. Isocitrate + NADP+ <=> Oxalosuccinate + NADPH + H+ (R01899, EC 1.1.1.42). Catalysed by isocitrate dehydrogenase: icd (DSM104440_01248).
- Oxalosuccinate <=> 2-Oxoglutarate. Oxalosuccinate <=> 2-Oxoglutarate + CO2 (R00268, EC 1.1.1.42). Catalysed by isocitrate dehydrogenase: icd.
- (S)-Malate <=> Fumarate. (S)-Malate <=> Fumarate + H2O (R01082, EC 4.2.1.2). Catalysed by fumarate hydratase, class I: fumA (DSM104440_01213); fumarate hydratase subunit alpha: ttdA (DSM104440_03453); fumarate hydratase, class II: fumC (DSM104440_01962).
- D-Glucose 1-phosphate <=> alpha-D-Glucose 6-phosphate (R00959, EC 5.4.2.2). Catalysed by phosphomannomutase / phosphoglucomutase: algC.
- alpha-D-Glucose 6-phosphate <=> beta-D-Glucose 6-phosphate (R02739, EC 5.3.1.9). Catalysed by glucose-6-phosphate isomerase: pgi (DSM104440_02887).
- beta-D-Glucose 6-phosphate <=> D-Glucono-1,5-lactone 6-phosphate. beta-D-Glucose 6-phosphate + NADP+ <=> D-Glucono-1,5-lactone 6-phosphate + NADPH + H+ (R02736, EC 1.1.1.363, 1.1.1.49). Catalysed by glucose-6-phosphate 1-dehydrogenase: zwf (DSM104440_03570).
- beta-D-Glucose 6-phosphate <=> D-Glucono-1,5-lactone 6-phosphate. beta-D-Glucose 6-phosphate + NAD+ <=> D-Glucono-1,5-lactone 6-phosphate + NADH + H+ (R10907, EC 1.1.1.363). Catalysed by glucose-6-phosphate 1-dehydrogenase: zwf.
- alpha-D-Glucose 6-phosphate <=> beta-D-Fructose 6-phosphate (R02740, EC 5.3.1.9). Catalysed by glucose-6-phosphate isomerase: pgi.
- alpha-D-Glucose 6-phosphate <=> D-Fructose 6-phosphate (R13199, EC 5.3.1.9). Catalysed by glucose-6-phosphate isomerase: pgi.
- D-Glucose 1-phosphate <=> D-Glucose 6-phosphate (R08639, EC 5.4.2.2). Catalysed by phosphomannomutase / phosphoglucomutase: algC.
- D-Glucose 6-phosphate <=> D-Glucose. ATP + D-Glucose <=> ADP + D-Glucose 6-phosphate (R00299, EC 2.7.1.2). Catalysed by glucokinase: glk (DSM104440_00852).
- D-Glucono-1,5-lactone <=> D-Gluconic acid. D-Glucono-1,5-lactone + H2O <=> D-Gluconic acid (R01519, EC 3.1.1.17). Catalysed by gluconolactonase: gnl (DSM104440_03499).
- D-Glucose 6-phosphate <=> D-Fructose 6-phosphate (R00771, EC 5.3.1.9). Catalysed by glucose-6-phosphate isomerase: pgi.
- 1D-myo-Inositol 3-phosphate <=> myo-Inositol. 1D-myo-Inositol 3-phosphate + H2O <=> myo-Inositol + Orthophosphate (R01187, EC 3.1.3.25). Catalysed by myo-inositol-1(or 4)-monophosphatase: suhB (DSM104440_01193).
- L-Homoserine <=> O-Succinyl-L-homoserine. Succinyl-CoA + L-Homoserine <=> CoA + O-Succinyl-L-homoserine (R01777, EC 2.3.1.46). Catalysed by homoserine O-acetyltransferase/O-succinyltransferase: metXA_1 (DSM104440_02676), metXS (DSM104440_03661).
- O-Succinyl-L-homoserine <=> Succinate + L-Cystathionine. O-Succinyl-L-homoserine + L-Cysteine <=> L-Cystathionine + Succinate (R03260, EC 2.5.1.48). Catalysed by cystathionine gamma-synthase: metB (DSM104440_02076).
- Succinate <=> Succinyl-CoA. ATP + Succinate + CoA <=> ADP + Orthophosphate + Succinyl-CoA (R00405, EC 6.2.1.5). Catalysed by succinyl-CoA synthetase alpha subunit: sucD (DSM104440_03055); succinyl-CoA synthetase beta subunit: sucC (DSM104440_03056).
- Succinate <=> Fumarate. Quinone + Succinate <=> Hydroquinone + Fumarate (R02164, EC 1.3.5.1). Catalysed by succinate dehydrogenase flavoprotein subunit: frdA_1 (DSM104440_00988); succinate dehydrogenase flavoprotein subunit: sdhA (DSM104440_01709); succinate dehydrogenase iron-sulfur subunit: sdhB (DSM104440_01710); succinate dehydrogenase cytochrome b subunit: sdhC (DSM104440_01707); succinate dehydrogenase membrane anchor subunit: sdhD (DSM104440_01708); succinate dehydrogenase flavoprotein subunit: frdA_2 (DSM104440_03445); succinate dehydrogenase iron-sulfur subunit: frdB_2 (DSM104440_03457); succinate dehydrogenase subunit C: DSM104440_03456; succinate dehydrogenase subunit D: DSM104440_03455; succinate dehydrogenase iron-sulfur subunit: frdB_1 (DSM104440_00987); succinate dehydrogenase subunit C: frdC (DSM104440_00989).
- L-Threonine <=> Glycine. L-Threonine <=> Glycine + Acetaldehyde (R00751, EC 4.1.2.48). Catalysed by threonine aldolase: ltaE (DSM104440_01862).
- L-Threonine <=> 2-Oxobutanoate. L-Threonine <=> 2-Oxobutanoate + Ammonia (R00996, EC 4.3.1.19). Catalysed by threonine dehydratase: tdcB, ilvA.
- beta-Citronellol <=> (R)-(+)-Citronellal. beta-Citronellol + NAD+ <=> (R)-(+)-Citronellal + NADH + H+ (R10125, EC 1.1.1.-). Catalysed by citronellol/citronellal dehydrogenase: DSM104440_01387.
- Penicillin <=> 6-Aminopenicillanate. Penicillin + H2O <=> Carboxylate + 6-Aminopenicillanate (R02170, EC 3.5.1.11). Catalysed by penicillin G amidase: quiP (DSM104440_01079).
- Fe-coproporphyrin III <=> Coproporphyrin III. Fe-coproporphyrin III + 2 H+ <=> Coproporphyrin III + Fe2+ (R11329, EC 4.99.1.9). Catalysed by protoporphyrin/coproporphyrin ferrochelatase: hemH.
- Aminofructose 6-phosphate <=> Iminoerythrose 4-phosphate. Aminofructose 6-phosphate + D-Ribose 5-phosphate <=> Iminoerythrose 4-phosphate + Sedoheptulose 7-phosphate (R06590, EC 2.2.1.1). Catalysed by transketolase: tktA.
- AMP <=> ADP. ATP + AMP <=> 2 ADP (R00127, EC 2.7.4.3). Catalysed by adenylate kinase: adk (DSM104440_02804).
- IMP <=> 1-(5'-Phosphoribosyl)-5-formamido-4-imidazolecarboxamide. IMP + H2O <=> 1-(5'-Phosphoribosyl)-5-formamido-4-imidazolecarboxamide (R01127, EC 3.5.4.10). Catalysed by phosphoribosylaminoimidazolecarboxamide formyltransferase / IMP cyclohydrolase: purH (DSM104440_00191).
- IMP <=> Xanthosine 5'-phosphate. IMP + NAD+ + H2O <=> Xanthosine 5'-phosphate + NADH + H+ (R01130, EC 1.1.1.205). Catalysed by IMP dehydrogenase: guaB (DSM104440_01298).
- Xanthosine 5'-phosphate <=> Xanthine. Xanthosine 5'-phosphate + Diphosphate <=> Xanthine + 5-Phospho-alpha-D-ribose 1-diphosphate (R02142, EC 2.4.2.8). Catalysed by hypoxanthine phosphoribosyltransferase: hpt (DSM104440_00931).
- Xanthosine 5'-phosphate <=> Xanthosine. Xanthosine 5'-phosphate + H2O <=> Xanthosine + Orthophosphate (R02719, EC 3.1.3.5). Catalysed by 5'-nucleotidase: yhcR (DSM104440_02106); 5'/3'-nucleotidase: surE (DSM104440_02225).
- Xanthosine <=> Xanthine. Xanthosine + Orthophosphate <=> Xanthine + alpha-D-Ribose 1-phosphate (R02297, EC 2.4.2.1). Catalysed by purine-nucleoside phosphorylase: punA (DSM104440_02101).
- L-Asparagine <=> L-Aspartate. L-Asparagine + H2O <=> L-Aspartate + Ammonia (R00485, EC 3.5.1.1). Catalysed by L-asparaginase / beta-aspartyl-peptidase: iaaA (DSM104440_03138).
- Sulfate <=> Adenylyl sulfate. ATP + Sulfate <=> Diphosphate + Adenylyl sulfate (R00529, EC 2.7.7.4). Catalysed by sulfate adenylyltransferase subunit 1: cysNC (DSM104440_02420); sulfate adenylyltransferase subunit 2: cysD (DSM104440_02419).
- L-Asparagine <=> L-Aspartate. ATP + L-Aspartate + L-Glutamine + H2O <=> AMP + Diphosphate + L-Asparagine + L-Glutamate (R00578, EC 6.3.5.4). Catalysed by asparagine synthase (glutamine-hydrolysing): asnB (DSM104440_03331).
- Ethanol <=> Acetaldehyde. Ethanol + NAD+ <=> Acetaldehyde + NADH + H+ (R00754, EC 1.1.1.1). Catalysed by S-(hydroxymethyl)glutathione dehydrogenase / alcohol dehydrogenase: flhA (DSM104440_01578).
- 5-Phosphoribosylamine <=> 5-Phospho-alpha-D-ribose 1-diphosphate. 5-Phosphoribosylamine + Diphosphate + L-Glutamate <=> L-Glutamine + 5-Phospho-alpha-D-ribose 1-diphosphate + H2O (R01072, EC 2.4.2.14). Catalysed by amidophosphoribosyltransferase: purF (DSM104440_01493).
- L-Leucine <=> 4-Methyl-2-oxopentanoate. L-Leucine + 2-Oxoglutarate <=> 4-Methyl-2-oxopentanoate + L-Glutamate (R01090, EC 2.6.1.42). Catalysed by branched-chain amino acid aminotransferase: ilvE.
- Butanoyl-CoA <=> Crotonoyl-CoA. Butanoyl-CoA + FAD <=> FADH2 + Crotonoyl-CoA (R01175, EC 1.3.8.7). Catalysed by acyl-CoA dehydrogenase: acrC (DSM104440_00136).
- beta-D-Glucose <=> beta-D-Glucose 6-phosphate. ATP + beta-D-Glucose <=> ADP + beta-D-Glucose 6-phosphate (R01600, EC 2.7.1.2). Catalysed by glucokinase: glk.
- Apo-[acyl-carrier protein] <=> Acyl-carrier protein. CoA + Apo-[acyl-carrier protein] <=> Adenosine 3',5'-bisphosphate + Acyl-carrier protein (R01625, EC 2.7.8.7). Catalysed by holo-[acyl-carrier protein] synthase: acpS (DSM104440_02118).
- alpha-D-Glucose <=> alpha-D-Glucose 6-phosphate. ATP + alpha-D-Glucose <=> ADP + alpha-D-Glucose 6-phosphate (R01786, EC 2.7.1.2). Catalysed by glucokinase: glk.
- (S)-3-Hydroxybutanoyl-CoA <=> Acetoacetyl-CoA. (S)-3-Hydroxybutanoyl-CoA + NAD+ <=> Acetoacetyl-CoA + NADH + H+ (R01975, EC 1.1.1.35). Catalysed by 3-hydroxyacyl-CoA dehydrogenase / enoyl-CoA hydratase / 3-hydroxybutyryl-CoA epimerase: fadJ_2 (DSM104440_00718).
- N-Acetylornithine <=> N-Acetyl-L-glutamate 5-semialdehyde. N-Acetylornithine + 2-Oxoglutarate <=> N-Acetyl-L-glutamate 5-semialdehyde + L-Glutamate (R02283, EC 2.6.1.11). Catalysed by acetylornithine/N-succinyldiaminopimelate aminotransferase: argD (DSM104440_03241).
- Prunasin <=> Mandelonitrile. Prunasin + H2O <=> Mandelonitrile + D-Glucose (R02558, EC 3.2.1.21). Catalysed by beta-glucosidase: DSM104440_02061, DSM104440_02062; beta-glucosidase: bglA.
- Long-chain acyl-CoA <=> Long-chain alcohol. Long-chain acyl-CoA + 2 NADPH + 2 H+ <=> Long-chain alcohol + 2 NADP+ + CoA (R10104, EC 1.2.1.84). Catalysed by alcohol-forming fatty acyl-CoA reductase: hcaB_2 (DSM104440_02010).
- Long-chain alcohol <=> Wax ester. Long-chain acyl-CoA + Long-chain alcohol <=> CoA + Wax ester (R13459, EC 2.3.1.75). Catalysed by wax synthase / diacylglycerol O-acyltransferase: DSM104440_01143, DSM104440_02002.
- Prunasin <=> Amygdalin. Prunasin + D-Glucose <=> Amygdalin + H2O (R02985, EC 3.2.1.21). Catalysed by beta-glucosidase: DSM104440_02061, DSM104440_02062; beta-glucosidase: bglA.
- (S)-3-Hydroxybutanoyl-CoA <=> Crotonoyl-CoA. (S)-3-Hydroxybutanoyl-CoA <=> Crotonoyl-CoA + H2O (R03026, EC 4.2.1.150, 4.2.1.17). Catalysed by short-chain-enoyl-CoA hydratase: crt_2 (DSM104440_02142); 3-hydroxyacyl-CoA dehydrogenase / enoyl-CoA hydratase / 3-hydroxybutyryl-CoA epimerase: fadJ_2.
- (S)-2-Methylbutanoyl-CoA <=> 2-Methylbut-2-enoyl-CoA. (S)-2-Methylbutanoyl-CoA + Acceptor <=> 2-Methylbut-2-enoyl-CoA + Reduced acceptor (R03172, EC 1.3.8.7). Catalysed by acyl-CoA dehydrogenase: acrC.
- 5-Phosphoribosylamine <=> 5'-Phosphoribosylglycinamide. ATP + 5-Phosphoribosylamine + Glycine <=> ADP + Orthophosphate + 5'-Phosphoribosylglycinamide (R04144, EC 6.3.4.13). Catalysed by phosphoribosylamine---glycine ligase: purD (DSM104440_00192).
- 5'-Phosphoribosylglycinamide <=> 5'-Phosphoribosyl-N-formylglycinamide. 10-Formyltetrahydrofolate + 5'-Phosphoribosylglycinamide <=> Tetrahydrofolate + 5'-Phosphoribosyl-N-formylglycinamide (R04325, EC 2.1.2.2). Catalysed by phosphoribosylglycinamide formyltransferase 1: purN (DSM104440_00814).
- 5'-Phosphoribosyl-N-formylglycinamide <=> 2-(Formamido)-N1-(5'-phosphoribosyl)acetamidine. ATP + 5'-Phosphoribosyl-N-formylglycinamide + L-Glutamine + H2O <=> ADP + Orthophosphate + 2-(Formamido)-N1-(5'-phosphoribosyl)acetamidine + L-Glutamate (R04463, EC 6.3.5.3). Catalysed by phosphoribosylformylglycinamidine synthase: purL (DSM104440_00882).
- 2-(Formamido)-N1-(5'-phosphoribosyl)acetamidine <=> Aminoimidazole ribotide. ATP + 2-(Formamido)-N1-(5'-phosphoribosyl)acetamidine <=> ADP + Orthophosphate + Aminoimidazole ribotide (R04208, EC 6.3.3.1). Catalysed by phosphoribosylformylglycinamidine cyclo-ligase: purM (DSM104440_00815).
- Aminoimidazole ribotide <=> 5-Carboxyamino-1-(5-phospho-D-ribosyl)imidazole. ATP + Aminoimidazole ribotide + HCO3- <=> ADP + Orthophosphate + 5-Carboxyamino-1-(5-phospho-D-ribosyl)imidazole (R07404, EC 6.3.4.18). Catalysed by 5-(carboxyamino)imidazole ribonucleotide synthase: purK (DSM104440_02339).
- 5-Carboxyamino-1-(5-phospho-D-ribosyl)imidazole <=> 1-(5-Phospho-D-ribosyl)-5-amino-4-imidazolecarboxylate (R07405, EC 5.4.99.18). Catalysed by 5-(carboxyamino)imidazole ribonucleotide mutase: purE (DSM104440_02338).
- 1-(5-Phospho-D-ribosyl)-5-amino-4-imidazolecarboxylate <=> 1-(5'-Phosphoribosyl)-5-amino-4-(N-succinocarboxamide)-imidazole. ATP + 1-(5-Phospho-D-ribosyl)-5-amino-4-imidazolecarboxylate + L-Aspartate <=> ADP + Orthophosphate + 1-(5'-Phosphoribosyl)-5-amino-4-(N-succinocarboxamide)-imidazole (R04591, EC 6.3.2.6). Catalysed by phosphoribosylaminoimidazole-succinocarboxamide synthase: purC (DSM104440_03277).
- 1-(5'-Phosphoribosyl)-5-amino-4-(N-succinocarboxamide)-imidazole <=> 1-(5'-Phosphoribosyl)-5-amino-4-imidazolecarboxamide. 1-(5'-Phosphoribosyl)-5-amino-4-(N-succinocarboxamide)-imidazole <=> Fumarate + 1-(5'-Phosphoribosyl)-5-amino-4-imidazolecarboxamide (R04559, EC 4.3.2.2). Catalysed by adenylosuccinate lyase: purB (DSM104440_01243).
- 1-(5'-Phosphoribosyl)-5-amino-4-imidazolecarboxamide <=> 1-(5'-Phosphoribosyl)-5-formamido-4-imidazolecarboxamide. 10-Formyltetrahydrofolate + 1-(5'-Phosphoribosyl)-5-amino-4-imidazolecarboxamide <=> Tetrahydrofolate + 1-(5'-Phosphoribosyl)-5-formamido-4-imidazolecarboxamide (R04560, EC 2.1.2.3). Catalysed by phosphoribosylaminoimidazolecarboxamide formyltransferase / IMP cyclohydrolase: purH.
- (2S,3S)-3-Hydroxy-2-methylbutanoyl-CoA <=> 2-Methylacetoacetyl-CoA. (2S,3S)-3-Hydroxy-2-methylbutanoyl-CoA + NAD+ <=> 2-Methylacetoacetyl-CoA + NADH + H+ (R04203, EC 1.1.1.35). Catalysed by 3-hydroxyacyl-CoA dehydrogenase / enoyl-CoA hydratase / 3-hydroxybutyryl-CoA epimerase: fadJ_2.
- (2S,3S)-3-Hydroxy-2-methylbutanoyl-CoA <=> 2-Methylbut-2-enoyl-CoA. (2S,3S)-3-Hydroxy-2-methylbutanoyl-CoA <=> 2-Methylbut-2-enoyl-CoA + H2O (R04204, EC 4.2.1.17). Catalysed by 3-hydroxyacyl-CoA dehydrogenase / enoyl-CoA hydratase / 3-hydroxybutyryl-CoA epimerase: fadJ_2.
- 2-Octaprenyl-6-methoxy-1,4-benzoquinone <=> 2-Octaprenyl-3-methyl-6-methoxy-1,4-benzoquinone. 2-Octaprenyl-6-methoxy-1,4-benzoquinone + S-Adenosyl-L-methionine <=> 2-Octaprenyl-3-methyl-6-methoxy-1,4-benzoquinone + S-Adenosyl-L-homocysteine (R04990). Catalysed by demethylmenaquinone methyltransferase / 2-methoxy-6-polyprenyl-1,4-benzoquinol methylase: DSM104440_01402, ubiE.
- 2-Octaprenyl-3-methyl-5-hydroxy-6-methoxy-1,4-benzoquinone <=> Ubiquinone-8. 2-Octaprenyl-3-methyl-5-hydroxy-6-methoxy-1,4-benzoquinone + S-Adenosyl-L-methionine <=> Ubiquinone-8 + S-Adenosyl-L-homocysteine (R05614, EC 2.1.1.64). Catalysed by 2-polyprenyl-6-hydroxyphenyl methylase / 3-demethylubiquinone-9 3-methyltransferase: ubiG.
- UDP-glucose <=> D-Glucose 1-phosphate. UTP + D-Glucose 1-phosphate <=> Diphosphate + UDP-glucose (R00289, EC 2.7.7.9). Catalysed by UTP--glucose-1-phosphate uridylyltransferase: gtaB (DSM104440_00930).
- D-Fructose <=> D-Fructose 6-phosphate. ATP + D-Fructose <=> ADP + D-Fructose 6-phosphate (R00760, EC 2.7.1.4). Catalysed by fructokinase: mak (DSM104440_02636).
- alpha,alpha'-Trehalose 6-phosphate <=> alpha,alpha-Trehalose. alpha,alpha'-Trehalose 6-phosphate + H2O <=> alpha,alpha-Trehalose + Orthophosphate (R02778, EC 3.1.3.12). Catalysed by trehalose 6-phosphate phosphatase: otsB (DSM104440_00864).
- Prephytoene diphosphate <=> all-trans-Phytoene + Diphosphate (R07270, EC 2.5.1.32). Catalysed by 15-cis-phytoene synthase: crtB.
- Enzyme N6-(dihydrolipoyl)lysine + NAD+ <=> Enzyme N6-(lipoyl)lysine + NADH + H+ (R07618, EC 1.8.1.4). Catalysed by dihydrolipoyl dehydrogenase: sthA_1, pdhD, lpd.

## Other genes on the map
- glpE_2 (DSM104440_01745): Thiosulfate sulfurtransferase GlpE [K02439; EC 2.8.1.1]
- plsX (DSM104440_02028): Phosphate acyltransferase [K03621; EC 2.3.1.274]
- ubiJ_1 (DSM104440_01062): Ubiquinone biosynthesis accessory factor UbiJ [K24843]

## Modules complete in this genome
- Valine/isoleucine biosynthesis, pyruvate => valine / 2-oxobutanoate => isoleucine (M00019)
- Cysteine biosynthesis, serine => cysteine (M00021)
- Shikimate pathway, phosphoenolpyruvate + erythrose-4P => chorismate (M00022)
- Tryptophan biosynthesis, chorismate => tryptophan (M00023)
- Histidine biosynthesis, PRPP => histidine (M00026)
- Glyoxylate cycle (M00012)
- Pantothenate biosynthesis, valine/L-aspartate => pantothenate (M00119)
- Threonine biosynthesis, aspartate => homoserine => threonine (M00018)
- Heme biosynthesis, plants and bacteria, glutamate => heme (M00121)
- Leucine biosynthesis, 2-oxoisovalerate => 2-oxoisocaproate (M00432)
- dTDP-L-Rha biosynthesis, Glc-1P => dTDP-L-Rha (M00793)
- Ornithine-ammonia cycle (M00978)
